One subsystem of EMBL GEMs Alistipes timonensis JC136 DSM 25383, a genome-scale metabolic model of Alistipes timonensis JC136 DSM 25383: 3 reactions and 1 gene.
The model file names no subsystems; reactions are grouped by the subsystem or pathway that their identifiers have in BiGG, VMH, KEGG or MetaCyc, so a group may be only a fragment of its pathway.

- CoA + 4 H+ + O-Succinylbenzoyl-CoA ⇌ Succinyl-CoA + Benzoyl-CoA in the cytosol. Benzoylsuccinyl-CoA thiolase, no gene assigned.
- 4 H+ + Succinyl-CoA + Benzoate ⇌ Succinate + Benzoyl-CoA in the cytosol. Succinyl:benzoate CoA transferase, encoded by BLU78_RS12995.
- 4-Hydroxybenzoate + Succinyl-CoA ⇌ Succinate + 4 hydroxybenoyl CoA in the cytosol. Succinyl:4-hydroxybenzoate CoA transferase, encoded by BLU78_RS12995.

Subsystem: Aromatic Compound degradation